One subsystem of C_beijerinckii_13821 (DriesClose/Validation-PaRMMoSaHN), a genome-scale metabolic model of an organism or community that the file does not name: 42 reactions and 5 genes.

1. 2,5-dioxopentanoate:NADP+ 5-oxidoreductase, EC 1.2.1.3, 1.1.1.70
   H2O + NADP + 2,5-Dioxopentanoate <-> 2 H+ + 2-Oxoglutarate + NADPH  (cytosol)
   Genes: EGBHEG_04120 or EGBHEG_26430 or EGBHEG_26450

2. Acetaldehyde:NAD+ oxidoreductase, EC 1.2.1.3, 1.1.1.70
   H2O + NAD + Acetaldehyde -> 2 H+ + NADH + Acetate  (cytosol)
   Genes: EGBHEG_04120 or EGBHEG_26430 or EGBHEG_26450

3. 3-aminopropanal:NAD+ oxidoreductase, EC 1.2.1.3, 1.1.1.70
   2 H+ + NADH + beta-Alanine <-> H2O + NAD + 3-Aminopropanal  (cytosol)
   Genes: EGBHEG_04120 or EGBHEG_26430 or EGBHEG_26450

4. D-Glyceraldehyde:NAD+ oxidoreductase, EC 1.2.1.3, 1.1.1.70
   H2O + NAD + D-Glyceraldehyde -> 2 H+ + NADH + Glycerate  (cytosol)
   Genes: EGBHEG_04120 or EGBHEG_26430 or EGBHEG_26450

5. 4-Aminobutyraldehyde:NAD+ oxidoreductase, EC 1.2.1.3, 1.1.1.70
   H2O + NADP + 4-Aminobutanal -> 2 H+ + NADPH + GABA  (cytosol)
   Genes: EGBHEG_04120 or EGBHEG_26430 or EGBHEG_26450

6. Tryptamine:oxygen oxidoreductase(deaminating)(flavin-containing), EC 1.4.3.4, 1.4.3.9
   H2O + O2 + Tryptamine -> H2O2 + NH3 + Indoleacetaldehyde  (cytosol)
   Genes: EGBHEG_10885

7. Indole-3-acetaldehyde:NAD+ oxidoreductase, EC 1.2.1.3, 1.1.1.70
   H2O + NAD + Indoleacetaldehyde <-> 2 H+ + NADH + Indoleacetate  (cytosol)
   Genes: EGBHEG_04120 or EGBHEG_26430 or EGBHEG_26450

8. Tyramine:oxygen oxidoreductase(deaminating)(flavin-containing), EC 1.4.3.4, 1.4.3.9
   H2O + O2 + Tyramine -> H2O2 + NH3 + 4-Hydroxyphenylacetaldehyde  (cytosol)
   Genes: EGBHEG_10885

9. Aminoacetone:oxygen oxidoreductase(deaminating)(flavin-containing), EC 1.4.3.4, 1.4.3.9
   H2O + O2 + Aminoacetone -> H2O2 + NH3 + 2-Oxopropanal  (cytosol)
   Genes: EGBHEG_10885

10. 4-[(1R)-2-Amino-1-hydroxyethyl]-1,2-benzenediol:oxygen oxidoreductase(deaminating)(flavin-containing), EC 1.4.3.4, 1.4.3.9
   H2O + O2 + Arterenol -> H2O2 + NH3 + 3,4-Dihydroxymandelaldehyde  (cytosol)
   Genes: EGBHEG_10885

11. 3,4-Dihydroxymandelaldehyde:NAD+ oxidoreductase, EC 1.2.1.3, 1.1.1.70
   H2O + NAD + 3,4-Dihydroxymandelaldehyde <-> 2 H+ + NADH + Dihydroxymandelic acid  (cytosol)
   Genes: EGBHEG_04120 or EGBHEG_26430 or EGBHEG_26450

12. 4-aminobutanal:NAD+ 1-oxidoreductase, EC 1.2.1.3, 1.1.1.70
   H2O + NAD + 4-Aminobutanal -> 2 H+ + NADH + GABA  (cytosol)
   Genes: EGBHEG_04120 or EGBHEG_26430 or EGBHEG_26450

13. Phenethylamine:oxygen oxidoreductase (deaminating), EC 1.4.3.4, 1.4.3.9
   H2O + O2 + Phenethylamine -> H2O2 + NH3 + alpha-Tolualdehyde  (cytosol)
   Genes: EGBHEG_10885

14. 5-Hydroxytryptamine:oxygen oxidoreductase(deaminating)(flavin-containing), EC 1.4.3.4, 1.4.3.9
   H2O + O2 + Serotonin -> H2O2 + NH3 + 5-Hydroxyindoleacetaldehyde  (cytosol)
   Genes: EGBHEG_10885

15. 5-Hydroxyindoleacetaldehyde:NAD+ oxidoreductase, EC 1.2.1.3, 1.1.1.70
   H2O + NAD + 5-Hydroxyindoleacetaldehyde <-> 2 H+ + NADH + 5-Hydroxyindoleacetate  (cytosol)
   Genes: EGBHEG_04120 or EGBHEG_26430 or EGBHEG_26450

16. 4-[(1R)-1-Hydroxy-2-(methylamino)ethyl]-1,2-benzenediol:oxygen oxidoreductase(deaminating)(flavin-containing), EC 1.4.3.4, 1.4.3.9
   H2O + O2 + L-Adrenaline -> H2O2 + Methanamine + 3,4-Dihydroxymandelaldehyde  (cytosol)
   Genes: EGBHEG_10885

17. 2-Propyn-1-al:NAD+ oxidoreductase, EC 1.2.1.3, 1.1.1.70
   H2O + NAD + 2-Propyn-1-al <-> 2 H+ + NADH + Propynoate  (cytosol)
   Genes: EGBHEG_04120 or EGBHEG_26430 or EGBHEG_26450

18. D-Glucuronolactone:NAD+ oxidoreductase, EC 1.2.1.3, 1.1.1.70
   2 H2O + NAD + Glucurone -> 3 H+ + NADH + D-Glucarate  (cytosol)
   Genes: EGBHEG_04120 or EGBHEG_26430 or EGBHEG_26450

19. 4-Trimethylammoniobutanal:NAD+ 1-oxidoreductase, EC 1.2.1.3, 1.1.1.70
   H2O + NAD + 4-Trimethylammoniobutanal <-> 2 H+ + NADH + gamma-butyrobetaine  (cytosol)
   Genes: EGBHEG_04120 or EGBHEG_26430 or EGBHEG_26450

20. (S)-Methylmalonate semialdehyde:NAD+ oxidoreductase, EC 1.2.1.3, 1.1.1.70
   H2O + NAD + 3-Oxo-2-methylpropanoate <-> 2 H+ + NADH + Methylmalonate  (cytosol)
   Genes: EGBHEG_04120 or EGBHEG_26430 or EGBHEG_26450

21. N-Acetylputrescine:oxygen oxidoreductase(deaminating)(flavin-containing), EC 1.4.3.4, 1.4.3.9
   H2O + O2 + N-Acetylputrescine -> H2O2 + NH3 + N4-Acetylaminobutanal  (cytosol)
   Genes: EGBHEG_10885

22. N4-Acetylaminobutanal:NAD+ oxidoreductase, EC 1.2.1.3, 1.1.1.70
   H2O + NAD + N4-Acetylaminobutanal <-> 2 H+ + NADH + 4-Acetamidobutanoate  (cytosol)
   Genes: EGBHEG_04120 or EGBHEG_26430 or EGBHEG_26450

23. Imidazole acetaldehyde:NAD+ oxidoreductase, EC 1.2.1.3, 1.1.1.70
   H2O + NAD + Imidazole acetaldehyde <-> 2 H+ + NADH + 4-Imidazoleacetate  (cytosol)
   Genes: EGBHEG_04120 or EGBHEG_26430 or EGBHEG_26450

24. 4-(2-Aminoethyl)-1,2-benzenediol:oxygen oxidoreductase(deaminating)(flavin-containing), EC 1.4.3.4, 1.4.3.9
   H2O + O2 + Dopamine -> H2O2 + NH3 + Protocatechuatealdehyde  (cytosol)
   Genes: EGBHEG_10885

25. 3,4-Dihydroxyphenylacetaldehyde:NAD+ oxidoreductase, EC 1.2.1.29
   H2O + NAD + Protocatechuatealdehyde <-> 2 H+ + NADH + Homoprotocatechuate  (cytosol)
   Genes: EGBHEG_04120 or EGBHEG_26430 or EGBHEG_26450

26. 3alpha,7alpha-Dihydroxy-5beta-cholestan-26-al:NAD+ oxidoreductase, EC 1.2.1.3, 1.1.1.70
   H2O + NAD + 3alpha,7alpha-Dihydroxy-5beta-cholestan-26-al <-> 2 H+ + NADH + 3alpha,7alpha-Dihydroxy-5beta-cholestanate  (cytosol)
   Genes: EGBHEG_04120 or EGBHEG_26430 or EGBHEG_26450

27. N-Methylhistamine:oxygen oxidoreductase (deaminating) (copper-containing), EC 1.4.3.4, 1.4.3.9
   H2O + O2 + 3-Methylhistamine -> H2O2 + NH3 + Methylimidazoleacetaldehyde  (cytosol)
   Genes: EGBHEG_10885

28. 3-Methoxytyramine:oxygen oxidoreductase (deaminating) (copper-containing), EC 1.4.3.4, 1.4.3.9
   H2O + O2 + 3-Methoxytyramine -> H2O2 + NH3 + 3-Methoxy-4-hydroxyphenylacetaldehyde  (cytosol)
   Genes: EGBHEG_10885

29. L-Normetanephrine:oxygen oxidoreductase (deaminating) (copper-containing), EC 1.4.3.4, 1.4.3.9
   H2O + O2 + L-Normetanephrine -> H2O2 + NH3 + 3-Methoxy-4-hydroxyphenylglycolaldehyde  (cytosol)
   Genes: EGBHEG_10885

30. 3-Methoxy-4-hydroxyphenylglycolaldehyde:NAD+ oxidoreductase, EC 1.2.1.3, 1.1.1.70
   H2O + NAD + 3-Methoxy-4-hydroxyphenylglycolaldehyde <-> 2 H+ + NADH + Vanillylmandelic acid  (cytosol)
   Genes: EGBHEG_04120 or EGBHEG_26430 or EGBHEG_26450

31. L-Metanephrine:oxygen oxidoreductase (deaminating) (flavin-containing), EC 1.4.3.4, 1.4.3.9
   H2O + O2 + L-Metanephrine -> H2O2 + Methanamine + 3-Methoxy-4-hydroxyphenylglycolaldehyde  (cytosol)
   Genes: EGBHEG_10885

32. 3-Hydroxykynurenamine:oxygen oxidoreductase(deaminating)(flavin-containing), EC 1.4.3.4, 1.4.3.9
   O2 + 3-Hydroxykynurenamine -> H2O2 + NH3 + Quinoline-4,8-diol  (cytosol)
   Genes: EGBHEG_10885

33. 5-Hydroxykynurenamine:oxygen oxidoreductase(deaminating)(flavin-containing), EC 1.4.3.4, 1.4.3.9
   O2 + 5-Hydroxykynurenamine -> H2O2 + NH3 + Quinoline-4,6-diol  (cytosol)
   Genes: EGBHEG_10885

34. Chloroacetaldehyde:NAD+ oxidoreductase, EC 1.2.1.3, 1.1.1.70
   H2O + NAD + 2-Chloroethanal <-> 2 H+ + NADH + Chloroacetic acid  (cytosol)
   Genes: EGBHEG_04120 or EGBHEG_26430 or EGBHEG_26450

35. Aldehyde:NAD+ oxidoreductase, EC 1.2.1.3, 1.1.1.70
   H2O + NAD + Perillaldehyde <-> 2 H+ + NADH + Perillic acid  (cytosol)
   Genes: EGBHEG_04120 or EGBHEG_26430 or EGBHEG_26450

36. 3'-Phosphoadenylylsulfate:phenol sulfotransferase, EC 2.8.2.1
   3-phosphoadenylylsulfate + Phenol -> H+ + Adenosine 3-5-bisphosphate + Arylsulfate  (cytosol)
   Genes: EGBHEG_15380

37. 1-octanal dehydrogenase (NAD+), EC 1.2.1.3, 1.1.1.70
   H2O + NAD + octanal <-> 2 H+ + NADH + octanoate  (cytosol)
   Genes: EGBHEG_04120 or EGBHEG_26430 or EGBHEG_26450

38. fatty aldehyde dehydrogenase, EC 1.2.1.3, 1.1.1.70
   H2O + NAD + 1-Octanal <-> 2 H+ + NADH + octanoate  (cytosol)
   Genes: EGBHEG_04120 or EGBHEG_26430 or EGBHEG_26450

39. didemethylcitalopram:oxygen oxidoreductase(deaminating)(flavin-containing), EC 1.4.3.4, 1.4.3.9
   H2O + O2 + Didemethylcitalopram -> H2O2 + NH3 + Citalopram aldehyde  (cytosol)
   Genes: EGBHEG_10885

40. Citalopram:oxygen oxidoreductase(deaminating)(flavin-containing), EC 1.4.3.4, 1.4.3.9
   H2O + O2 + Citalopram -> H2O2 + Citalopram aldehyde + (CH3)2NH  (cytosol)
   Genes: EGBHEG_10885

41. Demethylcitalopram:oxygen oxidoreductase(deaminating)(flavin-containing), EC 1.4.3.4, 1.4.3.9
   H2O + O2 + Demethylcitalopram -> H2O2 + Methanamine + Citalopram aldehyde  (cytosol)
   Genes: EGBHEG_10885

42. 3-Butyn-1-al:NAD+ oxidoreductase, EC 1.2.1.3, 1.1.1.70
   H2O + NAD + 3-Butyn-1-al <-> 2 H+ + NADH + 3-Butynoate  (cytosol)
   Genes: EGBHEG_04120 or EGBHEG_26430 or EGBHEG_26450

Genes: EGBHEG_04120, EGBHEG_26430, EGBHEG_26450, EGBHEG_10885, EGBHEG_15380

Subsystem: dopamine degradation